Organism: Bos taurus
Category: Metabolite Pathway / Metabolic
Propagated by homology from SMP0015193

Description:
Phosphatidylethanolamines (PE) are a class of phospholipids that incorporate a phosphoric acid headgroup into a diacylglycerol backbone. They are the second most abundant phospholipid in eukaryotic cell membranes, and contrary to phosphatidylcholine, it is concentrated with phosphatidylserine in the cell membrane's inner leaflet. In the visualization, all enzymes that are dark green in colour are membrane-localized. The first pathway synthesizes phosphatidylethanolamine from ethanolamine via the Kennedy pathway. First, the cytosol-localized enzyme choline/ethanolamine kinase catalyzes the conversion of choline into phosphocholine. Second, choline-phosphate cytidylyltransferase, localized to the endoplasmic reticulum membrane, catalyzes the conversion of phosphocholine to CDP-choline. Last, choline/ethanolaminephosphotransferase catalyzes phosphatidylcholine biosynthesis from CDP-choline. It requires either magnesium or manganese ions as cofactors. Phosphatidylethanolamine is also synthesized from phosphatidylserine at the mitochondrial inner membrane by phosphatidylserine decarboxylase. Phosphatidylserine, itself, is synthesized using a base-exchange reaction with phosphatidylcholine. This reaction is catalyzed by phosphatidylserine synthase which is located in the endoplasmic reticulum membrane.

Reactions:
1. PC(16:1(9Z)/22:2(13Z,16Z)) + L-Serine => Choline + PS(16:1(9Z)/22:2(13Z,16Z)); catalyst: Phosphatidylserine synthase 1 (PTDSS1); EC 2.7.8.-
2. Transport: PS(16:1(9Z)/22:2(13Z,16Z)) [Endoplasmic Reticulum Membrane] => PS(16:1(9Z)/22:2(13Z,16Z)) [Mitochondrial Inner Membrane]
3. PS(16:1(9Z)/22:2(13Z,16Z)) => PE(16:1(9Z)/22:2(13Z,16Z)) + Carbon dioxide; catalyst: Phosphatidylserine decarboxylase proenzyme, mitochondrial (PISD)
4. Transport: PE(16:1(9Z)/22:2(13Z,16Z)) [Endoplasmic Reticulum Membrane] => PE(16:1(9Z)/22:2(13Z,16Z)) [Mitochondrial Inner Membrane]
5. Ethanolamine + Adenosine triphosphate => Adenosine diphosphate + Hydrogen Ion + O-Phosphoethanolamine; catalyst: Choline kinase alpha (CHKA); EC 2.7.1.82
6. Cytidine triphosphate + O-Phosphoethanolamine => CDP-Ethanolamine + Pyrophosphate; catalyst: Ethanolamine-phosphate cytidylyltransferase (PCYT2); EC 2.7.7.14
7. CDP-Ethanolamine + DG(16:1(9Z)/22:2(13Z,16Z)/0:0) => Cytidine monophosphate + PE(16:1(9Z)/22:2(13Z,16Z)); catalyst: Ethanolaminephosphotransferase 1 (SELENOI)

Linked pathways:
Phosphatidylcholine Biosynthesis via PC(16:1(9Z)/22:2(13Z,16Z))

Proteins:
Phosphatidylserine decarboxylase proenzyme, mitochondrial (PISD, Q58DH2); Ethanolamine-phosphate cytidylyltransferase (PCYT2, Q5EA75); Choline kinase alpha (CHKA, F1MI39); Phosphatidylserine synthase 1 (PTDSS1, Q2KHY9); Ethanolaminephosphotransferase 1 (SELENOI, Q17QM4)

Metabolites:
Adenosine diphosphate; Adenosine triphosphate; CDP-Ethanolamine; Carbon dioxide; Choline; Cytidine monophosphate; Cytidine triphosphate; DG(16:1(9Z)/22:2(13Z,16Z)/0:0); Ethanolamine; Hydrogen Ion; L-Serine; O-Phosphoethanolamine; PC(16:1(9Z)/22:2(13Z,16Z)); PE(16:1(9Z)/22:2(13Z,16Z)); PS(16:1(9Z)/22:2(13Z,16Z)); Pyrophosphate

References:
PMID 19393038, PMID 16305752, PMID 6859873

Pathway: Phosphatidylethanolamine Biosynthesis PE(16:1(9Z)/22:2(13Z,16Z)) (SMP0082361, PW083379)